Organism: Mus musculus
Category: Metabolic
Propagated by homology from PW026680

Summary
A triglyceride (TG, triacylglycerol, TAG, or triacylglyceride) is an ester derived from glycerol and three fatty acids. Triglycerides are the main constituents of body fat in humans and other animals, as well as vegetable fat. They are also present in the blood to enable the bidirectional transference of adipose fat and blood glucose from the liver, and are a major component of human skin oils. (Wikipedia) De novo biosynthesis of triglycerides is also known as the phosphatidic acid pathway, and it is mainly associated with the liver and adipose tissue. All membrane-localized enzymes are coloured dark green in the image. First, dihydroxyacetone phosphate (or glycerone phosphate) from glycolysis is used by the cytosolic enzyme glycerol-3-phosphate dehydrogenase [NAD(+)] to synthesize sn-glycerol 3-phosphate. Second, the mitochondrial outer membrane enzyme glycerol-3-phosphate acyltransferase esterifies an acyl-group to the sn-1 position of sn-glycerol 3-phosphate to form 1-acyl-sn-glycerol 3-phosphate (lysophosphatidic acid or LPA). The next three steps are localized to the endoplasmic reticulum membrane. The enzyme 1-acyl-sn-glycerol-3-phosphate acyltransferase converts LPA into phosphatidic acid (1,2-diacyl-sn-glycerol 3-phosphate) by esterifying an acyl-group to the sn-2 position of the glycerol backbone. Next, magnesium-dependent phosphatidate phosphatase catalyzes the conversion of phosphatidic acid into diacylglycerol. Last, the enzyme diacylglycerol O-acyltransferase synthesizes triacylglycerol from diacylglycerol and a fatty acyl-CoA.

Proteins
Glycerol-3-phosphate dehydrogenase [NAD(+)], cytoplasmic (Gpd1, P13707); Glycerol-3-phosphate dehydrogenase [NAD(+)], cytoplasmic (Gpd1, Q5DTS5); Glycerol-3-phosphate acyltransferase; 1-acyl-sn-glycerol-3-phosphate acyltransferase

Genes in the diagram
Gpam, Agpat1, Lpin1, Dgat1

Metabolites
Coenzyme A; DG(18:4(6Z,9Z,12Z,15Z)/14:1(9Z)/0:0); Dihydroxyacetone phosphate; Eicosapentaenoyl-CoA; Glycerol 3-phosphate; Hydrogen Ion; LysoPA(18:4(6Z,9Z,12Z,15Z)/0:0); Myristoleoyl-CoA; NAD; NADH; PA(18:4(6Z,9Z,12Z,15Z)/14:1(9Z)); Phosphate; Stearidonoyl-CoA; TG(18:4(6Z,9Z,12Z,15Z)/14:1(9Z)/20:5(5Z,8Z,11Z,14Z,17Z)); Water

Reactions among these elements
1. Dihydroxyacetone phosphate + NADH => Glycerol 3-phosphate + NAD; catalysed by Glycerol-3-phosphate dehydrogenase [NAD(+)], cytoplasmic (Gpd1)
2. Stearidonoyl-CoA + Glycerol 3-phosphate => Coenzyme A + LysoPA(18:4(6Z,9Z,12Z,15Z)/0:0); catalysed by Glycerol-3-phosphate acyltransferase (Gpam)
3. LysoPA(18:4(6Z,9Z,12Z,15Z)/0:0) + Myristoleoyl-CoA => Coenzyme A + PA(18:4(6Z,9Z,12Z,15Z)/14:1(9Z)); catalysed by 1-Acyl-sn-glycerol-3-phosphate acyltransferase
4. PA(18:4(6Z,9Z,12Z,15Z)/14:1(9Z)) + Water => DG(18:4(6Z,9Z,12Z,15Z)/14:1(9Z)/0:0) + Phosphate; catalysed by Phosphatidate phosphatase
5. DG(18:4(6Z,9Z,12Z,15Z)/14:1(9Z)/0:0) + Eicosapentaenoyl-CoA => TG(18:4(6Z,9Z,12Z,15Z)/14:1(9Z)/20:5(5Z,8Z,11Z,14Z,17Z)) + Coenzyme A; catalysed by Diacylglycerol O-acyltransferase

Pathway: De Novo Triacylglycerol Biosynthesis TG(18:4(6Z,9Z,12Z,15Z)/14:1(9Z)/20:5(5Z,8Z,11Z,14Z,17Z)) (PW140478)